Pantothenate and CoA biosynthesis in Gardnerella vaginalis
Subsystem of 2702.178 (emmamglass/bacterialvaginosis_interactions), a genome-scale metabolic model of Gardnerella vaginalis. It holds 11 reactions and 6 genes.
The model file names no subsystems; reactions are grouped by the subsystem or pathway that their identifiers have in BiGG, VMH, KEGG or MetaCyc, so a group may be only a fragment of its pathway.
Identifiers like gvh:HMPREF9231_0674 are KEGG genes, often of other species, which seem to stand in for this genome's matching genes.

reaction | equation | compartment | EC | gene rule | PMID
rxn33164_c: Acetolactate Synthase | 2 Pyruvate + H+ → ALCTT + CO2 | cytosol | 2.2.1.6 | gvh:HMPREF9231_0674 | -
rxn06023_c: CoA:apo-[acyl-carrier-protein] pantetheinephosphotransferase | apo-ACP + CoA ⇌ Adenosine 3-5-bisphosphate + ACP | cytosol | 2.7.8.-, 2.7.8.7 | gvh:HMPREF9231_0309 | -
rxn02128_c: ATP:pantothenate 4'-phosphotransferase | Pantetheine + ATP ⇌ Phosphopantetheine + ADP + H+ | cytosol | 2.7.1.33, 2.7.1.34 | gvh:HMPREF9231_0649 | -
rxn32643_c: Pantetheine-Phosphate Adenylyltransferase | Phosphopantetheine + ATP → Dephospho-CoA + PPi | cytosol | 2.7.7.3 | gvh:HMPREF9231_0402 | -
rxn33067_c: Dephospho-Coa Kinase | ATP + Dephospho-CoA → ADP + CoA + H+ | cytosol | 2.7.1.24 | gvh:HMPREF9231_0594 | -
rxn03047_c: ATP:pantothenate 4'-phosphotransferase | N-Pantothenoylcysteine + ATP ⇌ (R)-4'-Phosphopantothenoyl-L-cysteine + ADP + H+ | cytosol | 2.7.1.33 | gvh:HMPREF9231_0649 | -
rxn17749_c: Dehydropantoate Hydroxymethyltransferase | H2O + 3-Methyl-2-oxobutanoate + 5-10-Methylenetetrahydrofolate ⇌ Tetrahydrofolate + 2-Dehydropantoate | cytosol | 2.1.2.11 | - | -
rxn37906_c: (R)-Pantoate:NADP+ 2-oxidoreductase | Pantoate + NADP ⇌ 2-Dehydropantoate + NADPH + H+ | cytosol | 1.1.1.169 | gvh:HMPREF9231_0081 | -
rxn02130_c: (R)-pantetheine amidohydrolase | H2O + Pantetheine ⇌ PAN + Cysteamine | cytosol | 3.5.1.92 | - | -
rxn12510_c: ATP:pantothenate 4'-phosphotransferase | PAN + ATP ⇌ 4-phosphopantothenate + ADP + H+ | cytosol | 2.7.1.33 | gvh:HMPREF9231_0649 | -
rxn01792_c: Pantothenate amidohydrolase | H2O + PAN ⇌ beta-Alanine + Pantoate | cytosol | 3.5.1.22 | - | -